SRR9220567.asm1 (Gibbons-Lab/2021_microbiome_course_data): Citric Acid Cycle
Organism: an organism or community that the file does not name
19 reactions and 42 genes.
The model file names no subsystems; reactions are grouped by the subsystem or pathway that their identifiers have in BiGG, VMH, KEGG or MetaCyc, so a group may be only a fragment of its pathway.

- Coenzyme A + S Succinyldihydrolipoamide → Dihydrolipoamide + Succinyl-CoA in the cytosol. Oxoglutarate dehydrogenase (dihydrolipoamide S-succinyltransferase) (EC 2.3.1.61), encoded by k141_82_22.
- ATP + Coenzyme A + Succinate ⇌ ADP + Phosphate + Succinyl-CoA in the cytosol. Succinyl-CoA synthetase (ADP-forming) (EC 6.2.1.5), encoded by k141_292_58 or k141_82_24 or (k141_82_23 and k141_82_24).
- Flavin adenine dinucleotide reduced + Fumarate → Flavin adenine dinucleotide oxidized + Succinate in the cytosol. FRD (EC 1.3.5.1), encoded by (k141_82_19 and k141_82_20) or (k141_486_19 and k141_486_21 and k141_486_22).
- 2-Demethylmenaquinol 8 + Fumarate → 2-Demethylmenaquinone 8 + Succinate in the cytosol. Fumarate reductase (EC 1.3.99.1), encoded by k141_82_19 or (k141_82_19 and k141_82_20) or (k141_486_19 and k141_486_20 and k141_486_21 and k141_486_22) or (k141_82_17 and k141_82_18 and k141_82_19 and k141_82_20).
- Fumarate + H2O ⇌ L-Malate in the cytosol. Fumarase (EC 4.2.1.2), encoded by k141_148_121 or k141_148_122 or k141_422_118 or k141_451_56 or k141_60_8 or (k141_148_121 and k141_451_56).
- L-Malate + Nicotinamide adenine dinucleotide ⇌ H+ + Nicotinamide adenine dinucleotide - reduced + Oxaloacetate in the cytosol. Malate dehydrogenase (EC 1.1.1.299, 1.1.1.37), encoded by k141_199_29 or k141_458_18 or k141_468_20.
- Acetyl-CoA + H2O + Oxaloacetate → Citrate + Coenzyme A + H+ in the cytosol. Citrate synthase (EC 2.3.3.1, 2.3.3.16, 2.3.3.3), encoded by k141_223_28 or k141_82_15.
- Citrate ⇌ Isocitrate in the cytosol. Aconitate hydratase (EC 4.2.1.3), encoded by k141_326_29 or k141_65_22 or k141_65_64 or k141_65_65.
- Cis-Aconitate + H2O ⇌ Isocitrate in the cytosol. Aconitase (half-reaction B, Isocitrate hydro-lyase) (EC 4.2.1.3), encoded by k141_113_22 or k141_326_29 or k141_65_22 or k141_65_65.
- Isocitrate + Nicotinamide adenine dinucleotide phosphate ⇌ 2-Oxoglutarate + CO2 + Nicotinamide adenine dinucleotide phosphate - reduced in the cytosol. Isocitrate dehydrogenase (NADP) (EC 1.1.1.42), encoded by k141_524_58.
- 2-Oxoglutarate + Coenzyme A + Nicotinamide adenine dinucleotide → CO2 + Nicotinamide adenine dinucleotide - reduced + Succinyl-CoA in the cytosol. 2-Oxogluterate dehydrogenase (EC 1.2.1.52, 1.2.4.2, 1.8.1.4, 2.3.1.61), encoded by (k141_312_6 and k141_65_24) or (k141_82_21 and k141_82_22) or (k141_286_6 and k141_82_21 and k141_82_22) or (k141_65_24 and k141_82_21 and k141_82_22).
- 2-Oxoglutarate + Coenzyme A + 2 Oxidized ferredoxin → CO2 + 2 Reduced ferredoxin + H+ + Succinyl-CoA in the cytosol. MNXR84838, encoded by k141_82_21.
- 2-Oxoglutarate + H+ → CO2 + Succinic semialdehyde in the cytosol. 2 oxoglutarate decarboxylase (EC 4.1.1.71), encoded by k141_223_8 or k141_82_21 or k141_98_87.
- Citrate ⇌ Cis-Aconitate + H2O in the cytosol. Aconitase (half-reaction A, Citrate hydro-lyase) (EC 4.2.1.3), encoded by k141_113_22 or k141_326_29 or k141_65_22 or k141_65_65.
- Citrate → Acetate + Oxaloacetate in the cytosol. Citrate lyase (EC 4.1.3.6), encoded by (k141_421_35 and k141_421_36) or (k141_421_35 and k141_421_36 and k141_421_37) or (k141_421_34 and k141_421_35 and k141_421_36 and k141_421_37).
- L-Malate + Ubiquinone-8 → Oxaloacetate + Ubiquinol-8 in the cytosol. Malate dehydrogenase (ubiquinone 8 as acceptor), encoded by k141_223_65.
- L-Malate + Menaquinone 8 → Menaquinol 8 + Oxaloacetate in the cytosol. Malate dehydrogenase (menaquinone 8 as acceptor), encoded by k141_223_65.
- Fumarate + Menaquinol 8 → Menaquinone 8 + Succinate in the cytosol. Fumarate reductase, encoded by k141_82_19 or (k141_82_19 and k141_82_20) or (k141_486_19 and k141_486_20 and k141_486_21 and k141_486_22) or (k141_82_17 and k141_82_18 and k141_82_19 and k141_82_20).
- Flavin adenine dinucleotide reduced + Fumarate → Flavin adenine dinucleotide oxidized + Succinate in the cytosol. Succinate dehydrogenase (EC 1.3.5.1), encoded by k141_417_118 or k141_451_17 or k141_486_72 or (k141_82_19 and k141_82_20) or (k141_486_19 and k141_486_21 and k141_486_22) or (k141_82_17 and k141_82_18 and k141_82_19 and k141_82_20).

Genes: k141_326_29, k141_65_22, k141_65_64, k141_65_65, k141_113_22, k141_312_6, k141_65_24, k141_82_21, k141_82_22, k141_286_6, k141_421_35, k141_421_36, k141_421_37, k141_421_34, k141_223_28, k141_82_15, k141_82_19, k141_82_20, k141_486_19, k141_486_21, k141_486_22, k141_486_20, k141_82_17, k141_82_18, k141_148_121, k141_148_122, k141_422_118, k141_451_56, k141_60_8, k141_524_58, k141_199_29, k141_458_18, k141_468_20, k141_223_65, k141_223_8, k141_98_87, k141_417_118, k141_451_17, k141_486_72, k141_292_58, k141_82_24, k141_82_23